Pathway: Nitrogen cycle - Rhizobium indicum
KEGG pathway rii01310
Organism: Rhizobium indicum (Prokaryotes > Bacteria > Alphaproteobacteria > Rhizobium)
Derived from the reference map by orthology, which does not show that the pathway is active here.
Class: Pathway map

[Assimilatory nitrate reduction, nitrate => ammonia (module M00531, complete in this genome)]
1) Nitrate => Nitrite. Nitrite + Acceptor + H2O <=> Nitrate + Reduced acceptor (R00798, EC 1.7.99.-). Catalysed by assimilatory nitrate reductase catalytic subunit: FFM53_003285.
2) Nitrite => Ammonia. Ammonia + 3 NAD+ + 2 H2O <=> Nitrite + 3 NADH + 3 H+ (R00787, EC 1.7.1.4). Catalysed by nitrite reductase [NAD(P)H] small subunit: nirD (FFM53_003280); nitrite reductase [NAD(P)H] large subunit: FFM53_003275. Alternatively: Ammonia + 3 NADP+ + 2 H2O <=> Nitrite + 3 NADPH + 3 H+ (R00789, EC 1.7.1.4). Catalysed by nitrite reductase [NAD(P)H] small subunit: nirD; nitrite reductase [NAD(P)H] large subunit: FFM53_003275.

[Further reactions]
- Nitrogen => Ammonia. 16 ATP + Nitrogen + 8 Reduced ferredoxin + 8 H+ + 16 H2O <=> 16 Orthophosphate + 16 ADP + 8 Oxidized ferredoxin + 2 Ammonia + Hydrogen (R05185, EC 1.18.6.1). Catalysed by nitrogenase molybdenum-iron protein alpha chain: nifD (FFM53_032575); nitrogenase iron protein NifH: nifH (FFM53_032580); nitrogenase molybdenum-iron protein beta chain: nifK (FFM53_032570).

[Modules complete in this genome]
- Assimilatory nitrate reduction, nitrate => ammonia (M00531)
- Nitrogen fixation, nitrogen => ammonia (M00175)
